# Cardiolipin Biosynthesis CL(20:4(5Z,8Z,11Z,14Z)/18:0/18:1(9Z)/18:2(9Z,12Z)) (SMP0238597)

Organism: Homo sapiens
Category: Metabolite Pathway / Metabolic

## Reactions among these elements
1. Dihydroxyacetone phosphate + NADH => Glycerol 3-phosphate + NAD; enzyme: Glycerol-3-phosphate dehydrogenase [NAD(+)], cytoplasmic (GPD1)
2. Arachidonyl-CoA + Glycerol 3-phosphate => Coenzyme A + LysoPA(20:4(5Z,8Z,11Z,14Z)/0:0); enzyme: Glycerol-3-phosphate acyltransferase (GPAM)
3. LysoPA(20:4(5Z,8Z,11Z,14Z)/0:0) + Stearoyl-CoA => PA(20:4(5Z,8Z,11Z,14Z)/18:0) + Coenzyme A; enzyme: 1-Acyl-sn-glycerol-3-phosphate acyltransferase epsilon (AGPAT5)
4. Cytidine triphosphate + PA(20:4(5Z,8Z,11Z,14Z)/18:0) => Pyrophosphate + CDP-DG(20:4(5Z,8Z,11Z,14Z)/18:0); enzyme: Phosphatidate cytidylyltransferase 2 (CDS2)
5. CDP-DG(20:4(5Z,8Z,11Z,14Z)/18:0) + Glycerol 3-phosphate => PGP(20:4(5Z,8Z,11Z,14Z)/18:0) + Cytidine monophosphate; enzyme: CDP-diacylglycerol--glycerol-3-phosphate 3-phosphatidyltransferase, mitochondrial (PGS1)

## Proteins
Glycerol-3-phosphate dehydrogenase [NAD(+)], cytoplasmic (GPD1, P21695); 1-Acyl-sn-glycerol-3-phosphate acyltransferase epsilon (AGPAT5, Q9NUQ2); Phosphatidate cytidylyltransferase 2 (CDS2, O95674); CDP-diacylglycerol--glycerol-3-phosphate 3-phosphatidyltransferase, mitochondrial (PGS1, Q32NB8); Phosphatidylglycerophosphatase and protein-tyrosine phosphatase 1 (PTPMT1, Q8WUK0); Cardiolipin synthase (CRLS1, Q9UJA2); Glycerol-3-phosphate acyltransferase

## Genes in the diagram
GPAM

## Metabolites
Arachidonyl-CoA; CDP-DG(18:1(9Z)/18:2(9Z,12Z)); CDP-DG(20:4(5Z,8Z,11Z,14Z)/18:0); Coenzyme A; Cytidine monophosphate; Cytidine triphosphate; Dihydroxyacetone phosphate; Glycerol 3-phosphate; Hydrogen Ion; LysoPA(20:4(5Z,8Z,11Z,14Z)/0:0); NAD; NADH; PA(20:4(5Z,8Z,11Z,14Z)/18:0); PG(16:0/16:0); PGP(20:4(5Z,8Z,11Z,14Z)/18:0); Phosphate; Pyrophosphate; Stearoyl-CoA; Water

## Description
Cardiolipin (CL) is an important component of the inner mitochondrial membrane where it constitutes about 20% of the total lipid composition. It is essential for the optimal function of numerous enzymes that are involved in mitochondrial energy metabolism (Wikipedia). Cardiolipin biosynthesis occurs mainly in the mitochondria, but there also exists an alternative synthesis route for CDP-diacylglycerol that takes place in the endoplasmic reticulum. This second route may supplement this pathway. All membrane-localized enzymes are coloured dark green in the image. First, dihydroxyacetone phosphate (or glycerone phosphate) from glycolysis is used by the cytosolic enzyme glycerol-3-phosphate dehydrogenase [NAD(+)] to synthesize sn-glycerol 3-phosphate. Second, the mitochondrial outer membrane enzyme glycerol-3-phosphate acyltransferase esterifies an acyl-group to the sn-1 position of sn-glycerol 3-phosphate to form 1-acyl-sn-glycerol 3-phosphate (lysophosphatidic acid or LPA). Third, the enzyme 1-acyl-sn-glycerol-3-phosphate acyltransferase converts LPA into phosphatidic acid (PA or 1,2-diacyl-sn-glycerol 3-phosphate) by esterifying an acyl-group to the sn-2 position of the glycerol backbone. PA is then transferred to the inner mitochondrial membrane to continue cardiolipin synthesis. Fourth, magnesium-dependent phosphatidate cytidylyltransferase catalyzes the conversion of PA into CDP-diacylglycerol. Fifth, CDP-diacylglycerol--glycerol-3-phosphate 3-phosphatidyltransferase synthesizes phosphatidylglycerophosphate (PGP). Sixth, phosphatidylglycerophosphatase and protein-tyrosine phosphatase dephosphorylates PGP to form phosphatidylglycerol (PG). Last, cardiolipin synthase catalyzes the synthesis of cardiolipin by transferring a phosphatidyl group from a second CDP-diacylglycerol to PG. It requires a divalent metal cation cofactor.

## References
PMID 16678169, PMID 21173190, PMID 22409430, PMID 18238778, PMID 24549054, PMID 7772607, PMID 14702039, PMID 17974005